Path2Models BMID000000141331: C5-Branched dibasic acid metabolism
Organism: Bifidobacterium animalis subsp. lactis (strain AD011)
5 reactions and 7 genes.
The model assigns no subsystems; reactions are grouped by the KEGG pathway of their KEGG reaction, so a group may be only a fragment of its pathway. Arrows are two-way because the pipeline did not curate directions.

1. R03898 (MNXR15483_i), EC 4.2.1.35
   H2O + citraconate(2-) <-> D-erythro-3-methylmalate(2-)  (intracellular)
   Genes: BLA_0229 or BLA_0230

2. (2R,3S)-3-methylmalate:NAD+ oxidoreductase (MNXR14719_i), EC 1.1.1.85, 1.1.1.n5
   NADH(2-) + CO(2) + 2-oxobutanoate <-> D-erythro-3-methylmalate(2-) + NAD(+)  (intracellular)
   Genes: BLA_0567

3. (R)-2-Methylmalate hydro-lyase (MNXR7636_i), EC 4.2.1.35
   H2O + citraconate(2-) <-> D-citramalate(2-)  (intracellular)
   Genes: BLA_0229 or BLA_0230

4. pyruvate:pyruvate acetaldehydetransferase (decarboxylating) (MNXR392_i), EC 2.2.1.6, 4.1.3.18
   H(+) + 2 pyruvate <-> CO(2) + 2-acetyllactate  (intracellular)
   Genes: BLA_0263 or BLA_0264

5. Itaconate:CoA ligase (ADP-forming) (MNXR3139_i), EC 6.2.1.5
   CoA + itaconate(2-) + ATP <-> itaconyl-CoA(5-) + ADP + phosphate  (intracellular)
   Genes: BLA_1337 or BLA_1338

Genes: BLA_0229, BLA_0230, BLA_0567, BLA_0263, BLA_0264, BLA_1337, BLA_1338